MetaCyc:pyridoxal 5'-phosphate salvage I in Arabidopsis thaliana
Subsystem of Model Exported from COBRA Toolbox (emilpaulitz/PCM), a genome-scale metabolic model of Arabidopsis thaliana. It holds 6 reactions and 2 genes.

reaction | equation | compartment | EC | gene rule | PMID
pyridoxine:NADP+ 4-oxidoreductase | NADP+ + Pyridoxine ⇌ NADPH + H+, proton + Pyridoxal | chloroplast | 1.1.1.65 | PLR1 | -
pyridoxamine-5'-phosphate:oxygen oxidoreductase (deaminating) | H2O, water + O2, oxygen + H+, proton + Pyridoxamine phosphate → Ammonia + Hydrogen peroxide + Pyridoxal phosphate | chloroplast | 1.4.3.5 | PPOX | -
ATP:pyridoxal 5'-phosphotransferase | Adenosine 5-triphosphate + H+, proton + Pyridoxal → Adenosine 5-diphosphate + Pyridoxal phosphate | chloroplast | 2.7.1.35 | - | -
ATP:pyridoxine 5'-phosphotransferase | Adenosine 5-triphosphate + H+, proton + Pyridoxine → Adenosine 5-diphosphate + Pyridoxine phosphate | chloroplast | 2.7.1.35 | - | -
pyridoxine 5'-phosphate:oxygen oxidoreductase | O2, oxygen + Pyridoxine phosphate → Hydrogen peroxide + Pyridoxal phosphate | chloroplast | 1.4.3.5 | PPOX | -
ATP:pyridoxal 5'-phosphotransferase | Adenosine 5-triphosphate + H+, proton + Pyridoxamine → Adenosine 5-diphosphate + Pyridoxamine phosphate | chloroplast | 2.7.1.35 | - | -

Genes: PPOX, PLR1